585528.15 (emmamglass/bacterialvaginosis_interactions): Sphingolipid metabolism
Organism: Gardnerella vaginalis ATCC 14018 = JCM 11026
6 reactions and 6 genes.
The model file names no subsystems; reactions are grouped by the subsystem or pathway that their identifiers have in BiGG, VMH, KEGG or MetaCyc, so a group may be only a fragment of its pathway.
Identifiers like alus:STSP2_02529 are KEGG genes, often of other species, which seem to stand in for this genome's matching genes.

1. R06099, EC 3.2.1.23
   LacCer + H2O ⇌ alpha-D-Galactose + Glucocerebroside  (cytosol)
   Genes: alus:STSP2_02529 or lrs:PX52LOC_03356 or gvg:HMPREF0421_20100 or bbp:BBPR_0482

2. Sulfatide sulfohydrolase, EC 3.1.6.1, 3.1.6.8
   Sulfatide + H2O ⇌ Sulfate + Cerebroside + H+  (cytosol)
   Genes: vir:X953_15095

3. Acylneuraminyl hydrolase, EC 3.2.1.18
   5-acetamido-3,5-dideoxy-D-glycero-beta-D-galacto-non-2-ulopyranosonate + Cerebroside ⇌ GM4 + H2O  (cytosol)
   Genes: gvg:HMPREF0421_20186

4. Sphinganine:NADP+ 3-oxidoreductase, EC 1.1.1.102
   Sphinganine + NADP ⇌ 3-Dehydrosphinganine + NADPH + H+  (cytosol)

5. 3-oxosphinganine synthetase, EC 2.3.1.50
   L-Serine + H+ + Palmitoyl-CoA ⇌ CoA + CO2 + 3-Dehydrosphinganine  (cytosol)

6. ATP:sphinganine 1-phosphotransferase, EC 2.7.1.91
   Sphinganine + ATP ⇌ ADP + H+ + Sphinganine 1-phosphate  (cytosol)